One subsystem of metannogen (qiqiguana/candor), a genome-scale metabolic model of an organism or community that the file does not name: 11 reactions.
The model file names no subsystems; reactions are grouped by the subsystem or pathway that their identifiers have in BiGG, VMH, KEGG or MetaCyc, so a group may be only a fragment of its pathway.

reaction | equation | compartment | EC | gene rule | PMID
GTP 8,9 hydrolase | GTP + H2O ⇌ Formamidopyrimidine nucleoside triphosphate | cytosol | - | - | -
formamidopyrimidine nucleoside triphosphate amidohydrolase | Formamidopyrimidine nucleoside triphosphate + H2O ⇌ 2,5 Diaminopyrimidine nucleoside triphosphate + Formate | cytosol | - | - | -
2,5 Diaminopyrimidine nucleoside triphosphate mutase | 2,5 Diaminopyrimidine nucleoside triphosphate ⇌ 2,5 Diamino 6 5' triphosphoryl 3',4' trihydroxy 2' oxopentyl amino 4 oxopyrimidine | cytosol | - | - | -
2 Amino 4 hydroxy 6 erythro 1,2,3 trihydroxypropyl dihydropteridine triphosphate hydrolase | 2 Amino 4 hydroxy 6 erythro 1,2,3 trihydroxypropyl dihydropteridine triphosphate + H2O ⇌ 2,5 Diamino 6 5' triphosphoryl 3',4' trihydroxy 2' oxopentyl amino 4 oxopyrimidine | cytosol | - | - | -
5,6,7,8 tetrahydrobiopterin:NAD+ oxidoreductase | Dihydrobiopterin + NADH + H+ ⇌ Tetrahydrobiopterin + NAD+ | cytosol | - | - | -
5,6,7,8 tetrahydrobiopterin:NADP+ oxidoreductase | Dihydrobiopterin + NADPH + H+ ⇌ Tetrahydrobiopterin + NADP+ | cytosol | - | - | -
Tetrahydrobiopterin:NADP+_oxidoreductase | Tetrahydrobiopterin + NADP+ ⇌ NADPH + 6 Lactoyl 5,6,7,8 tetrahydropterin + H+ | cytosol | - | - | -
6 Lactoyl 5,6,7,8 tetrahydropterin:NADP+ 2' oxidoreductase | 6 Lactoyl 5,6,7,8 tetrahydropterin + NADP+ ⇌ NADPH + H+ + 6_Pyruvoyltetrahydropterin | cytosol | - | - | -
2 amino 4 hydroxy 6 erythro 1,2,3 trihydroxypropyl dihydropteridine triphosphate lyase | 2 Amino 4 hydroxy 6 erythro 1,2,3 trihydroxypropyl dihydropteridine triphosphate ⇌ Triphosphate + 6_Pyruvoyltetrahydropterin | cytosol | - | - | -
Tetrahydrobiopterin:NADP+_oxidoreductase | Tetrahydrobiopterin + NADP+ ⇌ NADPH + 6 Lactoyl 5,6,7,8 tetrahydropterin + H+ | mitochondrium | - | - | -
2 Amino 4 hydroxy 6 erythro 1,2,3 trihydroxypropyl dihydropteridine triphosphate phosphohydrolase alkaline optimum | 2 Amino 4 hydroxy 6 erythro 1,2,3 trihydroxypropyl dihydropteridine triphosphate + 3 H2O ⇌ 2 Amino 4 hydroxy 6 D erythro 1,2,3 trihydroxypropyl 7,8 dihydropteridine + 3 Orthophosphate | outside the cell | - | - | -

Subsystem: Folate biosynthesis